Pentose and glucuronate interconversions in Streptococcus pneumoniae GA47562
Subsystem of AGORA2 Streptococcus pneumoniae GA47562, a genome-scale metabolic model of Streptococcus pneumoniae GA47562, version 2.01. It holds 6 reactions and 4 genes.

- L-arabinitol + Nicotinamide adenine dinucleotide phosphate <-> L-arabinose + proton + Nicotinamide adenine dinucleotide phosphate - reduced in the cytosol. L-arabinitol:NADP oxidoreductase (EC 1.1.1.21), encoded by CN18_RS09745.
- L-arabinose <-> L-Ribulose in the cytosol. L-arabinose isomerase (EC 5.3.1.4), no gene assigned.
- 2-Dehydro-3-deoxy-D-gluconate + ATP -> 2-Dehydro-3-deoxy-D-gluconate 6-phosphate + ADP + proton in the cytosol. 2-dehydro-3-deoxygluconokinase (EC 2.7.1.178, 2.7.1.45), encoded by CN18_RS04525.
- L-Ribulose 5-phosphate <-> L-Xylulose 5-phosphate in the cytosol. L-ribulose-5-phosphate 3-epimerase (EC 5.1.3.22, 5.-.-.-), encoded by 760841.3.1865_38.peg.
- L-Ribulose 5-phosphate <-> D-xylulose 5-phosphate(2-) in the cytosol. L-ribulose-phosphate 4-epimerase (EC 5.1.3.4), encoded by CN18_RS12435.
- aldehydo-D-xylose <-> D-xylulose in the cytosol. xylose isomerase (EC 5.3.1.5), no gene assigned.

Genes: CN18_RS09745, CN18_RS04525, 760841.3.1865_38.peg, CN18_RS12435